Organism: Mus musculus
Category: Metabolic

Summary
A triglyceride (TG, triacylglycerol, TAG, or triacylglyceride) is an ester derived from glycerol and three fatty acids. Triglycerides are the main constituents of body fat in humans and other animals, as well as vegetable fat. They are also present in the blood to enable the bidirectional transference of adipose fat and blood glucose from the liver, and are a major component of human skin oils (Wikipedia). De novo biosynthesis of triglycerides is also known as the phosphatidic acid pathway, and it is mainly associated with the liver and adipose tissue. All membrane-localized enzymes are coloured dark green in the image. First, dihydroxyacetone phosphate (or glycerone phosphate) from glycolysis is used by the cytosolic enzyme glycerol-3-phosphate dehydrogenase [NAD(+)] to synthesize sn-glycerol 3-phosphate. Second, the mitochondrial outer membrane enzyme glycerol-3-phosphate acyltransferase esterifies an acyl-group to the sn-1 position of sn-glycerol 3-phosphate to form 1-acyl-sn-glycerol 3-phosphate (lysophosphatidic acid or LPA). The next three steps are localized to the endoplasmic reticulum membrane. The enzyme 1-acyl-sn-glycerol-3-phosphate acyltransferase converts LPA into phosphatidic acid (1,2-diacyl-sn-glycerol 3-phosphate) by esterifying an acyl-group to the sn-2 position of the glycerol backbone. Next, magnesium-dependent phosphatidate phosphatase catalyzes the conversion of phosphatidic acid into diacylglycerol. Last, the enzyme diacylglycerol O-acyltransferase synthesizes triacylglycerol from diacylglycerol and a fatty acyl-CoA.

Reactions
1. NADH + Dihydroxyacetone phosphate + Hydrogen Ion => NAD + Glycerol 3-phosphate; catalysed by Glycerol-3-phosphate dehydrogenase [NAD(+)], cytoplasmic (Gpd1)
2. Isotetracosanoyl-CoA + Glycerol 3-phosphate => Coenzyme A + LPA(i-24:0/0:0); catalysed by Glycerol-3-phosphate acyltransferase 1, mitochondrial (Gpam)
3. Transport: LPA(i-24:0/0:0) [Mitochondrial Outer Membrane] => LPA(i-24:0/0:0) [Endoplasmic Reticulum Membrane]
4. Isotetracosanoyl-CoA + LPA(i-24:0/0:0) => Coenzyme A + PA(i-24:0/i-24:0); catalysed by 1-acyl-sn-glycerol-3-phosphate acyltransferase beta (Agpat2)
5. Water + PA(i-24:0/i-24:0) => Phosphate + DG(i-24:0/i-24:0/0:0); catalysed by Phosphatidate phosphatase LPIN1 (Lpin1)
6. Palmityl-CoA + DG(i-24:0/i-24:0/0:0) => Coenzyme A + TG(i-24:0/i-24:0/16:0); catalysed by Diacylglycerol O-acyltransferase 1 (Dgat1)

Linked pathways
Glycolysis via Dihydroxyacetone phosphate

Proteins
Diacylglycerol O-acyltransferase 1 (Dgat1, Q9Z2A7); Glycerol-3-phosphate acyltransferase 1, mitochondrial (Gpam, Q61586); Phosphatidate phosphatase LPIN1 (Lpin1, Q91ZP3); 1-acyl-sn-glycerol-3-phosphate acyltransferase beta (Agpat2, Q8K3K7); Glycerol-3-phosphate dehydrogenase [NAD(+)], cytoplasmic (Gpd1, P13707)

Metabolites
Coenzyme A; DG(i-24:0/i-24:0/0:0); Dihydroxyacetone phosphate; Glycerol 3-phosphate; Hydrogen Ion; Isotetracosanoyl-CoA; LPA(i-24:0/0:0); NAD; NADH; PA(i-24:0/i-24:0); Palmityl-CoA; Phosphate; TG(i-24:0/i-24:0/16:0); Water

Pathway: De Novo Triacylglycerol Biosynthesis TG(i-24:0/i-24:0/16:0) (SMP0104530, PW105570)